One subsystem of 17485 (SBRG/Pseudomonas_putida_GEMs), a genome-scale metabolic model of an organism or community that the file does not name: 14 reactions and 6 genes.
The model file names no subsystems; reactions are grouped by the subsystem or pathway that their identifiers have in BiGG, VMH, KEGG or MetaCyc, so a group may be only a fragment of its pathway.

reaction | equation | compartment | EC | gene rule | PMID
galactosyltransferase LPS core synthesis galactosyl 1 3Hep1 heptosyl 1 3 heptosyl 1 5 kdo2 lipidA | Heptosyl heptosyl kdo2 lipidA from pseudomonas + UDPgalactose -> Galactosyl heptosyl heptosyl kdo2 lipidA + H+ + UDP | cytosol | - | PP_0343 | -
glucosyltransferase LPS core synthesis glycosyl 1 4 galactosyl 1 3Hep1 heptosyl 1 3 heptosyl 1 5 kdo2 lipidA | Galactosyl heptosyl heptosyl kdo2 lipidA + UDPglucose -> Glucosyl 1 4 galactosyl 1 3 heptosyl 1 3 heptosyl 1 5 kdo2 lipidA + H+ + UDP | cytosol | - | PP_4943 | -
LPS heptose kinase I P putida LPS core synthesis | ATP + Heptosyl heptosyl kdo2 lipidA from pseudomonas -> ADP + H+ + Heptosyl 1 3 phospho 4 heptosyl 1 5 kdo2 lipidA | cytosol | - | PP_0344 | -
LPS heptose kinase II Pputida LPS core synthesis | ATP + Heptosyl 1 3 phospho 4 heptosyl 1 5 kdo2 lipidA -> ADP + H+ + Heptosyl 1 3 biphospho 2 4 heptosyl 1 5 kdo2 lipidA | cytosol | - | PP_0346 | -
phosphoethanolamine transferase c C161 | Heptosyl 1 3 biphospho 2 4 heptosyl 1 5 kdo2 lipidA + Phosphatidylethanolamine (dihexadec-9enoyl, n-C16:1) -> 1,2-Diacyl-sn-glycerol (dihexadec-9-enoyl, n-C16:1) + Heptosyl 1 3 ethanolaminephosphate 2 phospho 4 heptosyl 1 5 kdo2 lipidA | cytosol | - | - | -
LPS heptose kinase III Pputida LPS core synthesis | ATP + Heptosyl 1 3 ethanolaminephosphate 2 phospho 4 heptosyl 1 5 kdo2 lipidA -> ADP + H+ + Phospho 6 heptosyl 1 3 ethanolaminephosphate 2 phospho 4 heptosyl 1 5 kdo2 lipidA | cytosol | - | PP_0346 | -
LPS heptose carbamoyltransferase LPS core P putida synthesis | Carbamoyl phosphate + Phospho 6 heptosyl 1 3 ethanolaminephosphate 2 phospho 4 heptosyl 1 5 kdo2 lipidA -> H+ + Carbamyl 7 phospho 6 heptosyl 1 3 ethanolaminephosphate 2 phospho 4 heptosyl 1 5 kdo2 lipidA + Phosphate | cytosol | - | PP_4944 | -
galactosyltransferase LPS core synthesis galactosyl 1 3Hep1 heptosyl 1 3 heptosyl 1 5 kdo2 lipidA | Carbamyl 7 phospho 6 heptosyl 1 3 ethanolaminephosphate 2 phospho 4 heptosyl 1 5 kdo2 lipidA + UDPgalactose -> Galactosyl 1 3 LPS inner core kt + H+ + UDP | cytosol | - | PP_0343 | -
glucosyltransferase LPS core synthesis glycosyl 1 4 galactosyl 1 3Hep1 heptosyl 1 3 heptosyl 1 5 kdo2 lipidA | Galactosyl 1 3 LPS inner core kt + UDPglucose -> Glucosyl 1 4 galactosyl 1 3 LPS iner core kt + H+ + UDP | cytosol | - | PP_4943 | -
LPS alanyltransferase LPS core Pputida synthesis | L-Alanyl-tRNA(Ala) + Glucosyl 1 4 galactosyl 1 3 LPS iner core kt -> Glucosyl 1 4 alanyl 2 galactosyl 1 3Hep1 heptosyl 1 3 heptosyl 1 5 kdo2 lipidA + TRNA(Ala) | cytosol | - | - | -
glycosyltransferase III LPS core synthesis glucosyl 1 3 glucosyl 1 4 alanyl 2 galactosyl 1 3Hep1 heptosyl 1 3 heptosyl 1 5 kdo2 lipidA | Glucosyl 1 4 alanyl 2 galactosyl 1 3Hep1 heptosyl 1 3 heptosyl 1 5 kdo2 lipidA + UDPglucose -> Glucosyl 1 3 glucosyl 1 4 alanyl 2 galactosyl 1 3Hep1 heptosyl 1 3 heptosyl 1 5 kdo2 lipidA + H+ + UDP | cytosol | - | - | -
glycosyltransferase IV LPS core synthesis glucosyl 1 6 glucosyl 1 3 glucosyl 1 4 alanyl 2 galactosyl 1 3Hep1 heptosyl 1 3 heptosyl 1 5 kdo2 lipidA | Glucosyl 1 3 glucosyl 1 4 alanyl 2 galactosyl 1 3Hep1 heptosyl 1 3 heptosyl 1 5 kdo2 lipidA + UDPglucose -> H+ + Lipopolysaccharide core Pputida + UDP | cytosol | - | - | -
core oligosaccharide lipid A transport via ABC system periplasm | ATP [cytosol] + H2O [cytosol] + Lipopolysaccharide core Pputida [cytosol] -> ADP [cytosol] + H+ [cytosol] + Lipopolysaccharide core Pputida [compartment p] + Phosphate [cytosol] | several | - | PP_4935 | -
phosphoethanolamine transferase c C181 | Heptosyl 1 3 biphospho 2 4 heptosyl 1 5 kdo2 lipidA + Phosphatidylethanolamine (dioctadec-11-enoyl, n-C18:1) -> 1,2-Diacyl-sn-glycerol (dioctadec-11-enoyl, n-C18:1) + Heptosyl 1 3 ethanolaminephosphate 2 phospho 4 heptosyl 1 5 kdo2 lipidA | cytosol | - | - | -

Subsystem: Cell Envelope Biosynthesis, LPS Biosynthesis